997873.77 (emmamglass/PATHGENN): Ascorbate and aldarate metabolism
Organism: Bacteroides caccae CL03T12C61
4 reactions and 5 genes.
The model file names no subsystems; reactions are grouped by the subsystem or pathway that their identifiers have in BiGG, VMH, KEGG or MetaCyc, so a group may be only a fragment of its pathway.
Gene identifiers with a prefix, such as ppy:PPE_03460, appear to be sequence matches in KEGG and can belong to other species.

1. rxn07486 (rxn07486_c), EC 2.7.1.69
   L-Ascorbate + Protein N-pros-phosphohistidine <=> L-Ascorbate 6-phosphate + Protein histidine  (cytosol)
   Genes: ppy:PPE_03460

2. L-ascorbate 6-phosphate lactonase (rxn07492_c), EC 3.1.1.-
   H2O + L-Ascorbate 6-phosphate <=> 3-keto-L-gulonate-6-phosphate  (cytosol)
   Genes: plen:EIM92_01785

3. L-Gulono-1,4-lactone lactonohydrolase (rxn32924_c), EC 3.1.1.17, 3.1.1.25
   L-Gulonolactone + H2O <=> Gulonate + H+  (cytosol)
   Genes: boh:AKI39_09220 or psl:Psta_4204

4. L-Galactose:Nad+ 1-Oxidoreductase (rxn07490_c), EC 1.1.1.122, 1.1.1.316
   L-Galactose + NAD <=> L-Galactono-1,4-lactone + NADH + H+  (cytosol)
   Genes: ccz:CCALI_02601